# Degradation of aromatic compounds - Achromobacter xylosoxidans A8
KEGG pathway axy01220
Organism: Achromobacter xylosoxidans A8 (Prokaryotes > Bacteria > Betaproteobacteria > Achromobacter)
The steps and any description are KEGG's general ones. This genome's genes are matched to them by orthology.
Class: Pathway map

Microorganisms are known to be capable of degrading diverse chemical substances including man-made chemicals in the environment that are mostly aromatic compounds. This diagram illustrates combination patterns of reaction modules for biodegradation of aromatic compounds, consisting of three main types of ring dihydroxylation modules, followed by meta- or ortho-cleavage modules, together with an optional preprocessing module for converting methyl group to carboxyl group on the aromatic ring.

## Catechol ortho-cleavage, catechol => 3-oxoadipate (module M00568, complete in this genome)
(1) Catechol => cis,cis-Muconate. Catechol + Oxygen <=> cis,cis-Muconate (R00817, EC 1.13.11.1). Catalysed by catechol 1,2-dioxygenase: AXYL_01798, AXYL_03110.
(2) cis,cis-Muconate <=> (S)-5-Oxo-2,5-dihydrofuran-2-acetate (R06989, EC 5.5.1.1). Catalysed by muconate cycloisomerase: catB (AXYL_01797).
(3) (S)-5-Oxo-2,5-dihydrofuran-2-acetate <=> 2-Oxo-2,3-dihydrofuran-5-acetate (R06990, EC 5.3.3.4). Catalysed by muconolactone D-isomerase: catC (AXYL_05953).
(4) 2-Oxo-2,3-dihydrofuran-5-acetate => 3-Oxoadipate. 2-Oxo-2,3-dihydrofuran-5-acetate + H2O <=> 3-Oxoadipate (R02991, EC 3.1.1.24). Catalysed by 3-oxoadipate enol-lactonase: pcaD1 (AXYL_00351), pcaD2 (AXYL_05955).

## Homoprotocatechuate degradation, homoprotocatechuate => 2-oxohept-3-enedioate (module M00533, partly present)
(1) 3,4-Dihydroxyphenylacetate => 2-Hydroxy-5-carboxymethylmuconate semialdehyde. 3,4-Dihydroxyphenylacetate + Oxygen <=> 2-Hydroxy-5-carboxymethylmuconate semialdehyde (R03303, EC 1.13.11.15). Catalysed by 3,4-dihydroxyphenylacetate 2,3-dioxygenase: hpaD (AXYL_04171).
(2) 2-Hydroxy-5-carboxymethylmuconate semialdehyde => 5-Carboxymethyl-2-hydroxymuconate. 2-Hydroxy-5-carboxymethylmuconate semialdehyde + NAD+ + H2O <=> 5-Carboxymethyl-2-hydroxymuconate + NADH + H+ (R04418, EC 1.2.1.60). Catalysed by 5-carboxymethyl-2-hydroxymuconic-semialdehyde dehydrogenase: hpaE (AXYL_04172).
(3) 5-Carboxymethyl-2-hydroxymuconate => 5-Carboxy-2-oxohept-3-enedioate. Reaction R04379. No gene is listed for this step.
(4) 5-Carboxy-2-oxohept-3-enedioate => 2-Hydroxyhepta-2,4-dienedioate. 5-Carboxy-2-oxohept-3-enedioate <=> 2-Hydroxyhepta-2,4-dienedioate + CO2 (R04380, EC 4.1.1.68). Catalysed by 5-oxopent-3-ene-1,2,5-tricarboxylate decarboxylase / 2-hydroxyhepta-2,4-diene-1,7-dioate isomerase: AXYL_04173, AXYL_04174.
(5) 2-Hydroxyhepta-2,4-dienedioate => 2-Oxohept-3-enedioate. 2-Oxohept-3-enedioate <=> 2-Hydroxyhepta-2,4-dienedioate (R04134, EC 5.3.3.-). Catalysed by 5-oxopent-3-ene-1,2,5-tricarboxylate decarboxylase / 2-hydroxyhepta-2,4-diene-1,7-dioate isomerase: AXYL_04173, AXYL_04174.

## Benzoate degradation, benzoate => catechol / methylbenzoate => methylcatechol (module M00551, partly present)
(1) Benzoate => (1R,6S)-1,6-Dihydroxycyclohexa-2,4-diene-1-carboxylate. Reaction R05621. No gene is listed for this step.
(2) (1R,6S)-1,6-Dihydroxycyclohexa-2,4-diene-1-carboxylate => Catechol. (1R,6S)-1,6-Dihydroxycyclohexa-2,4-diene-1-carboxylate + NAD+ <=> Catechol + NADH + CO2 + H+ (R00813, EC 1.3.1.25). Catalysed by dihydroxycyclohexadiene carboxylate dehydrogenase: AXYL_01800.
(3) New starting compound: Toluate => cis-1,2-Dihydroxy-4-methylcyclohexa-3,5-diene-1-carboxylate. Reaction R05290. No gene is listed for this step.
(4) cis-1,2-Dihydroxy-4-methylcyclohexa-3,5-diene-1-carboxylate => 4-Methylcatechol. cis-1,2-Dihydroxy-4-methylcyclohexa-3,5-diene-1-carboxylate + NAD+ <=> 4-Methylcatechol + CO2 + NADH + H+ (R05292, EC 1.3.1.67). Catalysed by dihydroxycyclohexadiene carboxylate dehydrogenase: AXYL_01800.
(5) New starting compound: o-Toluate => 1,2-Dihydroxy-6-methylcyclohexa-3,5-dienecarboxylate. Reaction R05428. No gene is listed for this step.
(6) 1,2-Dihydroxy-6-methylcyclohexa-3,5-dienecarboxylate => 2,3-Dihydroxytoluene. 1,2-Dihydroxy-6-methylcyclohexa-3,5-dienecarboxylate + NAD+ <=> 2,3-Dihydroxytoluene + NADH + CO2 + H+ (R05314, EC 1.3.1.68). Catalysed by dihydroxycyclohexadiene carboxylate dehydrogenase: AXYL_01800.
(7) New starting compound: m-Methylbenzoate => 1,6-Dihydroxy-5-methylcyclohexa-2,4-dienecarboxylate. Reaction R05665. No gene is listed for this step.
(8) 1,6-Dihydroxy-5-methylcyclohexa-2,4-dienecarboxylate => 2,3-Dihydroxytoluene. 1,6-Dihydroxy-5-methylcyclohexa-2,4-dienecarboxylate + NAD+ <=> 2,3-Dihydroxytoluene + CO2 + NADH + H+ (R05309, EC 1.3.1.-). Catalysed by dihydroxycyclohexadiene carboxylate dehydrogenase: AXYL_01800.

## Further reactions
2-Hydroxymuconate semialdehyde => 2-Hydroxymuconate. 2-Hydroxymuconate semialdehyde + NAD+ + H2O <=> 2-Hydroxymuconate + NADH + H+ (R02762, EC 1.2.1.85). Catalysed by aminomuconate-semialdehyde/2-hydroxymuconate-6-semialdehyde dehydrogenase: AXYL_02527, AXYL_05539.
2-Hydroxymuconate <=> gamma-Oxalocrotonate (R03966, EC 5.3.2.6). Catalysed by 4-oxalocrotonate tautomerase: AXYL_03716, AXYL_04799.
4-Hydroxy-2-oxopentanoate => Pyruvate + Acetaldehyde. Acetaldehyde + Pyruvate <=> 4-Hydroxy-2-oxopentanoate (R00750, EC 4.1.3.39). Catalysed by 4-hydroxy-2-oxovalerate/4-hydroxy-2-oxohexanoate aldolase: dmpG (AXYL_04307).
Acetaldehyde => Acetyl-CoA. Acetaldehyde + CoA + NAD+ <=> Acetyl-CoA + NADH + H+ (R00228, EC 1.2.1.10). Catalysed by acetaldehyde/propanal dehydrogenase: AXYL_04308.
2-Hydroxy-5-methyl-cis,cis-muconic semialdehyde => 2-Hydroxy-5-methyl-cis,cis-muconate. 2-Hydroxy-5-methyl-cis,cis-muconic semialdehyde + NAD+ + H2O <=> 2-Hydroxy-5-methyl-cis,cis-muconate + NADH + H+ (R05353, EC 1.2.1.85). Catalysed by aminomuconate-semialdehyde/2-hydroxymuconate-6-semialdehyde dehydrogenase: AXYL_02527, AXYL_05539.
2-Hydroxy-5-methyl-cis,cis-muconate <=> 2-Oxo-5-methyl-cis-muconate (R05389, EC 5.3.2.6). Catalysed by 4-oxalocrotonate tautomerase: AXYL_03716, AXYL_04799.
4-Hydroxy-2-oxohexanoic acid => Pyruvate + Propanal. Propanal + Pyruvate <=> 4-Hydroxy-2-oxohexanoic acid (R05298, EC 4.1.3.43). Catalysed by 4-hydroxy-2-oxovalerate/4-hydroxy-2-oxohexanoate aldolase: dmpG.
Propanal => Propanoyl-CoA. Propanal + NAD+ + CoA <=> Propanoyl-CoA + NADH + H+ (R09097, EC 1.2.1.87). Catalysed by acetaldehyde/propanal dehydrogenase: AXYL_04308.
trans-Cinnamate => cis-3-(3-Carboxyethenyl)-3,5-cyclohexadiene-1,2-diol. trans-Cinnamate + Oxygen + NADH + H+ <=> cis-3-(3-Carboxyethenyl)-3,5-cyclohexadiene-1,2-diol + NAD+ (R06783, EC 1.14.12.19). Catalysed by 3-phenylpropionate/trans-cinnamate dioxygenase ferredoxin reductase component: AXYL_01296, hcaD (AXYL_02470), AXYL_03915; 3-phenylpropionate/trans-cinnamate dioxygenase ferredoxin component: AXYL_02471.
trans-3-Hydroxycinnamate => trans-2,3-Dihydroxycinnamate. trans-3-Hydroxycinnamate + Oxygen + NADH + H+ <=> trans-2,3-Dihydroxycinnamate + H2O + NAD+ (R06787, EC 1.14.13.127). Catalysed by 3-(3-hydroxy-phenyl)propionate hydroxylase: AXYL_00831, AXYL_00862, AXYL_02650, mhpA (AXYL_03052), AXYL_05594.
Benzylsuccinate => Benzylsuccinyl-CoA. Benzylsuccinate + Succinyl-CoA <=> Benzylsuccinyl-CoA + Succinate (R05588, EC 2.8.3.15). Catalysed by benzylsuccinate CoA-transferase BbsE subunit: AXYL_00933; benzylsuccinate CoA-transferase BbsF subunit: AXYL_00934.
E-Phenylitaconyl-CoA => (2S)-[(R)-Hydroxy(phenyl)methyl]succinyl-CoA. E-Phenylitaconyl-CoA + H2O <=> (2S)-[(R)-Hydroxy(phenyl)methyl]succinyl-CoA (R05599, EC 4.2.1.180). Catalysed by (E)-benzylidenesuccinyl-CoA hydratase: AXYL_00935.
Naphthalene => cis-1,2-Dihydronaphthalene-1,2-diol. Naphthalene + Oxygen + NADH + H+ <=> cis-1,2-Dihydronaphthalene-1,2-diol + NAD+ (R02968, EC 1.14.12.12). Catalysed by naphthalene 1,2-dioxygenase ferredoxin component: AXYL_00937, AXYL_06577; naphthalene 1,2-dioxygenase ferredoxin reductase component: AXYL_06582.
2,3-Dihydroxy-p-cumate => 2-Hydroxy-3-carboxy-6-oxo-7-methylocta-2,4-dienoate. 2,3-Dihydroxy-p-cumate + Oxygen <=> 2-Hydroxy-3-carboxy-6-oxo-7-methylocta-2,4-dienoate (R05248, EC 1.13.11.-). Catalysed by 2,3-dihydroxy-p-cumate/2,3-dihydroxybenzoate 3,4-dioxygenase: AXYL_02525.
2-Hydroxy-3-carboxy-6-oxo-7-methylocta-2,4-dienoate => 2-Hydroxy-6-oxo-7-methylocta-2,4-dienoate. 2-Hydroxy-3-carboxy-6-oxo-7-methylocta-2,4-dienoate <=> 2-Hydroxy-6-oxo-7-methylocta-2,4-dienoate + CO2 (R05377, EC 4.1.1.-). Catalysed by HCOMODA/2-hydroxy-3-carboxy-muconic semialdehyde decarboxylase: AXYL_02526.
2-Hydroxycyclohexane-1-carbonyl-CoA => 2-Oxocyclohexane-1-carbonyl-CoA. 2-Hydroxycyclohexane-1-carbonyl-CoA + NAD+ <=> 2-Oxocyclohexane-1-carbonyl-CoA + NADH + H+ (R05582, EC 1.1.1.-). Catalysed by 2-hydroxycyclohexanecarboxyl-CoA dehydrogenase: AXYL_00529, phbB5 (AXYL_06680).
4-Methylcatechol => 3-Methyl-cis,cis-hexadienedioate. 4-Methylcatechol + Oxygen <=> 3-Methyl-cis,cis-hexadienedioate (R05299, EC 1.13.11.1). Catalysed by catechol 1,2-dioxygenase: AXYL_01798, AXYL_03110.
3-Methyl-cis,cis-hexadienedioate <=> 3-Methylmuconolactone (R09229, EC 5.5.1.1). Catalysed by muconate cycloisomerase: catB.
cis-1,2-Dihydroxy-4-methylcyclohexa-3,5-diene-1-carboxylate => 4-Methylcatechol. cis-1,2-Dihydroxy-4-methylcyclohexa-3,5-diene-1-carboxylate + NADP+ <=> 4-Methylcatechol + CO2 + NADPH + H+ (R05293, EC 1.3.1.67). Catalysed by dihydroxycyclohexadiene carboxylate dehydrogenase: AXYL_01800.
2-Carboxy-2,5-dihydro-5-oxofuran-2-acetate => 2-Oxo-2,3-dihydrofuran-5-acetate. 2-Carboxy-2,5-dihydro-5-oxofuran-2-acetate <=> 2-Oxo-2,3-dihydrofuran-5-acetate + CO2 (R03470, EC 4.1.1.44). Catalysed by 4-carboxymuconolactone decarboxylase: AXYL_01971, AXYL_03685, AXYL_05999.
Phenol => 4-Hydroxybenzoate. 4-Hydroxybenzoate <=> Phenol + CO2 (R01238, EC 4.1.1.61). Catalysed by flavin prenyltransferase: ubiD2 (AXYL_05957).
epsilon-Caprolactone => 6-Hydroxyhexanoic acid. epsilon-Caprolactone + H2O <=> 6-Hydroxyhexanoic acid (R03751, EC 3.1.1.17). Catalysed by gluconolactonase: AXYL_02287, AXYL_04712.
2,4-Dichlorophenol => 3,5-Dichlorocatechol. 2,4-Dichlorophenol + Oxygen + NADPH + H+ <=> 3,5-Dichlorocatechol + NADP+ + H2O (R03997, EC 1.14.13.20). Catalysed by 2,4-dichlorophenol 6-monooxygenase: AXYL_03121.
2-Chloromaleylacetate => 2-Maleylacetate. 2-Chloromaleylacetate + NADH <=> 2-Maleylacetate + NAD+ + Cl- (R05355, EC 1.3.1.32). Catalysed by maleylacetate reductase: tftE1 (AXYL_04103), tftE2 (AXYL_06557).
4-Chlorophenol => 4-Chlorocatechol. 4-Chlorophenol + Oxygen + NADPH + H+ <=> 4-Chlorocatechol + NADP+ + H2O (R05441, EC 1.14.13.20). Catalysed by 2,4-dichlorophenol 6-monooxygenase: AXYL_03121.
3-(3-Hydroxyphenyl)propanoic acid => 3-(2,3-Dihydroxyphenyl)propanoate. 3-(3-Hydroxyphenyl)propanoic acid + Oxygen + NADH + H+ <=> 3-(2,3-Dihydroxyphenyl)propanoate + H2O + NAD+ (R06786, EC 1.14.13.127). Catalysed by 3-(3-hydroxy-phenyl)propionate hydroxylase: AXYL_00831, AXYL_00862, AXYL_02650, mhpA, AXYL_05594.
Phenylpropanoate => cis-3-(Carboxy-ethyl)-3,5-cyclo-hexadiene-1,2-diol. Phenylpropanoate + Oxygen + NADH + H+ <=> cis-3-(Carboxy-ethyl)-3,5-cyclo-hexadiene-1,2-diol + NAD+ (R06782, EC 1.14.12.19). Catalysed by 3-phenylpropionate/trans-cinnamate dioxygenase ferredoxin reductase component: AXYL_01296, hcaD, AXYL_03915; 3-phenylpropionate/trans-cinnamate dioxygenase ferredoxin component: AXYL_02471.
1-Methylnaphthalene => cis-1,2-Dihydroxy-1,2-dihydro-8-methylnaphthalene. 1-Methylnaphthalene + Oxygen + NADH + H+ <=> cis-1,2-Dihydroxy-1,2-dihydro-8-methylnaphthalene + NAD+ (R06909, EC 1.14.12.12). Catalysed by naphthalene 1,2-dioxygenase ferredoxin component: AXYL_00937, AXYL_06577; naphthalene 1,2-dioxygenase ferredoxin reductase component: AXYL_06582.
1-Hydroxymethylnaphthalene => 1-Naphthaldehyde. 1-Hydroxymethylnaphthalene + NAD+ <=> 1-Naphthaldehyde + NADH + H+ (R06917, EC 1.1.1.1). Catalysed by S-(hydroxymethyl)glutathione dehydrogenase / alcohol dehydrogenase: adhC (AXYL_00280); alcohol dehydrogenase, propanol-preferring: AXYL_03298, adh2 (AXYL_05019).
(2-Naphthyl)methanol => 2-Naphthaldehyde. (2-Naphthyl)methanol + NAD+ <=> 2-Naphthaldehyde + NADH + H+ (R06927, EC 1.1.1.1). Catalysed by S-(hydroxymethyl)glutathione dehydrogenase / alcohol dehydrogenase: adhC; alcohol dehydrogenase, propanol-preferring: AXYL_03298, adh2.
Nitrobenzene => Catechol. Nitrobenzene + Oxygen + NADH + H+ <=> Catechol + Nitrite + NAD+ (R07706, EC 1.14.12.23). Catalysed by naphthalene 1,2-dioxygenase ferredoxin component: AXYL_00937, AXYL_06577; naphthalene 1,2-dioxygenase ferredoxin reductase component: AXYL_06582.
2-Bromomaleylacetate => 2-Maleylacetate. 2-Bromomaleylacetate + NADH + H+ <=> 2-Maleylacetate + NAD+ + Bromide (R07781, EC 1.3.1.32). Catalysed by maleylacetate reductase: tftE1, tftE2.
5-Fluorocyclohexadiene-cis,cis-1,2-diol-1-carboxylate => 4-Fluorocatechol. 5-Fluorocyclohexadiene-cis,cis-1,2-diol-1-carboxylate + NAD+ <=> 4-Fluorocatechol + NADH + CO2 + H+ (R08112, EC 1.3.1.25). Catalysed by dihydroxycyclohexadiene carboxylate dehydrogenase: AXYL_01800.
4-Fluorocyclohexadiene-cis,cis-1,2-diol-1-carboxylate => 4-Fluorocatechol. 4-Fluorocyclohexadiene-cis,cis-1,2-diol-1-carboxylate + NAD+ <=> 4-Fluorocatechol + NADH + CO2 + H+ (R08113, EC 1.3.1.25). Catalysed by dihydroxycyclohexadiene carboxylate dehydrogenase: AXYL_01800.
2,4-Dinitrotoluene => 4-Methyl-5-nitrocatechol. 2,4-Dinitrotoluene + NADH + Oxygen + H+ <=> 4-Methyl-5-nitrocatechol + NAD+ + Nitrite (R09233, EC 1.14.12.24). Catalysed by naphthalene 1,2-dioxygenase ferredoxin component: AXYL_00937, AXYL_06577; naphthalene 1,2-dioxygenase ferredoxin reductase component: AXYL_06582.

## Modules complete in this genome
Catechol ortho-cleavage, catechol => 3-oxoadipate (M00568)
